Pyrimidine synthesis in Proteus mirabilis WGLW6
Subsystem of AGORA2 Proteus mirabilis WGLW6, a genome-scale metabolic model of Proteus mirabilis WGLW6, version 2.01. It holds 23 reactions and 20 genes.
Reactions are grouped by the subsystem they have in other AGORA2 strains.

1. Carbamoyl-Phosphate Synthase (Glutamine-Hydrolysing) (CBPS), EC 6.3.5.5
   2 ATP + L-glutamine + H2O + Bicarbonate → 2 ADP + Carbamoyl phosphate + L-glutamate + 2 H+ + phosphate  (cytoplasm)
   Genes: 1125694.3.2516_4.peg or 1125694.3.2530_4.peg or 1125694.3.2531_1.peg

2. aspartate carbamoyltransferase (ASPCT), EC 2.1.3.2
   L-aspartate + Carbamoyl phosphate → N-Carbamoyl-L-aspartate + H+ + phosphate  (cytoplasm)
   Genes: 1125694.3.3267_5.peg

3. Dihydroorotase (DHORTS), EC 3.5.2.3
   (S)-dihydroorotate + H2O ⇌ N-Carbamoyl-L-aspartate + H+  (cytoplasm)
   Genes: 1125694.3.1631_6.peg

4. CTP Synthase (Glutamine) (CTPS2), EC 6.3.4.2
   ATP + L-glutamine + H2O + UTP → ADP + CTP + L-glutamate + 2 H+ + phosphate  (cytoplasm)
   Genes: 1125694.3.145_19.peg

5. dihydoorotic acid dehydrogenase (quinone8) (DHORD2), EC 1.3.5.2
   (S)-dihydroorotate + Ubiquinone-8 → Orotate + Ubiquinol-8  (cytoplasm)
   Genes: 1125694.3.699_7.peg

6. Orotidine-5-phosphate pyrophosphate phosphoribosyltransferase (OROTPT), EC 2.4.2.10
   Orotate + 5-Phospho-alpha-D-ribose 1-diphosphate → Orotidine 5-phosphate + Diphosphate  (cytoplasm)
   Genes: 1125694.3.3569_13.peg

7. Orotidine-5-Phosphate Decarboxylase (OMPDC), EC 4.1.1.23
   H+ + Orotidine 5-phosphate → CO2 + UMP  (cytoplasm)
   Genes: 1125694.3.1254_14.peg

8. dihydroorotic acid (menaquinone-8) (DHORD5), EC 1.3.5.2
   (S)-dihydroorotate + Menaquinone 8 → Menaquinol 8 + Orotate  (cytoplasm)
   Genes: 1125694.3.699_7.peg

9. Uridine Kinase (ATP:Uridine) (URIK1), EC 2.7.1.213, 2.7.1.48
   ATP + Uridine → ADP + H+ + UMP  (cytoplasm)
   Genes: HMPREF1311_RS02910 or WP_004247591.1

10. cytidine kinase (dCTP:Cytidine) (URIK10), EC 2.7.1.48
   Cytidine + dCTP → CMP + dCDP + H+  (cytoplasm)
   Genes: HMPREF1311_RS02910

11. cytidine kinase (dUTP:Cytidine) (URIK11), EC 2.7.1.48
   Cytidine + dUTP → CMP + dUDP + H+  (cytoplasm)
   Genes: HMPREF1311_RS02910

12. cytidine kinase (dATP:Cytidine) (URIK12), EC 2.7.1.48
   Cytidine + dATP → CMP + dADP + H+  (cytoplasm)
   Genes: HMPREF1311_RS02910

13. cytidine kinase (dGTP:Cytidine) (URIK13), EC 2.7.1.48
   Cytidine + dGTP → CMP + dGDP + H+  (cytoplasm)
   Genes: HMPREF1311_RS02910

14. cytidine kinase (dTTP:Cytidine) (URIK14), EC 2.7.1.48
   Cytidine + dTTP → CMP + dTDP + H+  (cytoplasm)
   Genes: HMPREF1311_RS02910

15. uridine kinase (GTP:Uridine) (URIK2), EC 2.7.1.48
   GTP + Uridine → GDP + H+ + UMP  (cytoplasm)
   Genes: HMPREF1311_RS02910 or WP_004247591.1

16. uridine kinase (ITP:Uridine) (URIK3), EC 2.7.1.48
   ITP(3-) + Uridine → H+ + IDP(3-) + UMP  (cytoplasm)
   Genes: HMPREF1311_RS02910 or WP_004247591.1

17. uridine kinase (UTP:Uridine) (URIK4), EC 2.7.1.48
   Uridine + UTP → H+ + UDP + UMP  (cytoplasm)
   Genes: HMPREF1311_RS02910

18. uridine kinase (dCTP:Uridine) (URIK5), EC 2.7.1.48
   dCTP + Uridine → dCDP + H+ + UMP  (cytoplasm)
   Genes: HMPREF1311_RS02910

19. uridine kinase (dUTP:Uridine) (URIK6), EC 2.7.1.48
   dUTP + Uridine → dUDP + H+ + UMP  (cytoplasm)
   Genes: HMPREF1311_RS02910

20. uridine kinase (dATP:Uridine) (URIK7), EC 2.7.1.48
   dATP + Uridine → dADP + H+ + UMP  (cytoplasm)
   Genes: HMPREF1311_RS02910

21. uridine kinase (dGTP:Uridine) (URIK8), EC 2.7.1.48
   dGTP + Uridine → dGDP + H+ + UMP  (cytoplasm)
   Genes: HMPREF1311_RS02910

22. uridine kinase (dTTP:Uridine) (URIK9), EC 2.7.1.48
   dTTP + Uridine → dTDP + H+ + UMP  (cytoplasm)
   Genes: HMPREF1311_RS02910

23. yUMP synthetase (YUMPS), EC 4.2.1.70
   alpha-D-Ribose 5-phosphate + uracil ⇌ H2O + Pseudouridine 5-phosphate  (cytoplasm)
   Genes: (HMPREF1311_RS08590 and HMPREF1311_RS16615) or (HMPREF1311_RS04165 and HMPREF1311_RS04285 and HMPREF1311_RS04475 and (HMPREF1311_RS15815 or HMPREF1311_RS12930) and HMPREF1311_RS06400 and HMPREF1311_RS01655)

Genes: 1125694.3.3267_5.peg, 1125694.3.2516_4.peg, 1125694.3.2530_4.peg, 1125694.3.2531_1.peg, 1125694.3.145_19.peg, 1125694.3.699_7.peg, 1125694.3.1631_6.peg, 1125694.3.1254_14.peg, 1125694.3.3569_13.peg, HMPREF1311_RS02910, WP_004247591.1, HMPREF1311_RS08590, HMPREF1311_RS16615, HMPREF1311_RS04165, HMPREF1311_RS04285, HMPREF1311_RS04475, HMPREF1311_RS15815, HMPREF1311_RS12930, HMPREF1311_RS06400, HMPREF1311_RS01655